Pathway: 2-Oxocarboxylic acid metabolism - Granulibacter bethesdensis CGDNIH1
KEGG pathway gbe01210
Organism: Granulibacter bethesdensis CGDNIH1 (Prokaryotes > Bacteria > Alphaproteobacteria > Granulibacter)
The steps and any description are KEGG's general ones. This genome's genes are matched to them by orthology.
Class: Pathway map

[Valine/isoleucine biosynthesis, pyruvate => valine / 2-oxobutanoate => isoleucine (module M00019, complete in this genome)]
1) Pyruvate => (S)-2-Acetolactate. (S)-2-Acetolactate + CO2 <=> 2 Pyruvate (R00226, EC 2.2.1.6). Catalysed by acetolactate synthase I/II/III large subunit: GbCGDNIH1_1481; acetolactate synthase I/III small subunit: GbCGDNIH1_1480.
2) (S)-2-Acetolactate <=> 3-Hydroxy-3-methyl-2-oxobutanoic acid (R05071, EC 1.1.1.86). Catalysed by ketol-acid reductoisomerase: GbCGDNIH1_1478.
3) 3-Hydroxy-3-methyl-2-oxobutanoic acid => (R)-2,3-Dihydroxy-3-methylbutanoate. (R)-2,3-Dihydroxy-3-methylbutanoate + NADP+ <=> 3-Hydroxy-3-methyl-2-oxobutanoic acid + NADPH + H+ (R04440, EC 1.1.1.86). Catalysed by ketol-acid reductoisomerase: GbCGDNIH1_1478.
* Alternative to steps 2-3: (S)-2-Acetolactate => (R)-2,3-Dihydroxy-3-methylbutanoate. (R)-2,3-Dihydroxy-3-methylbutanoate + NADP+ <=> (S)-2-Acetolactate + NADPH + H+ (R04439, EC 1.1.1.86). Catalysed by ketol-acid reductoisomerase: GbCGDNIH1_1478.
4) (R)-2,3-Dihydroxy-3-methylbutanoate => 3-Methyl-2-oxobutanoic acid. (R)-2,3-Dihydroxy-3-methylbutanoate <=> 3-Methyl-2-oxobutanoic acid + H2O (R04441, EC 4.2.1.9). Catalysed by dihydroxy-acid dehydratase: GbCGDNIH1_1938.
5) 3-Methyl-2-oxobutanoic acid <=> L-Valine. L-Valine + 2-Oxoglutarate <=> 3-Methyl-2-oxobutanoic acid + L-Glutamate (R01214, EC 2.6.1.42). Catalysed by branched-chain amino acid aminotransferase: GbCGDNIH1_0739, GbCGDNIH1_0761.
6) New starting compound: 2-Oxobutanoate => (S)-2-Aceto-2-hydroxybutanoate. Pyruvate + 2-Oxobutanoate <=> (S)-2-Aceto-2-hydroxybutanoate + CO2 (R08648, EC 2.2.1.6). Catalysed by acetolactate synthase I/II/III large subunit: GbCGDNIH1_1481; acetolactate synthase I/III small subunit: GbCGDNIH1_1480.
7) (S)-2-Aceto-2-hydroxybutanoate <=> (R)-3-Hydroxy-3-methyl-2-oxopentanoate (R05069, EC 1.1.1.86). Catalysed by ketol-acid reductoisomerase: GbCGDNIH1_1478.
8) (R)-3-Hydroxy-3-methyl-2-oxopentanoate => (R)-2,3-Dihydroxy-3-methylpentanoate. (R)-2,3-Dihydroxy-3-methylpentanoate + NADP+ <=> (R)-3-Hydroxy-3-methyl-2-oxopentanoate + NADPH + H+ (R05068, EC 1.1.1.86). Catalysed by ketol-acid reductoisomerase: GbCGDNIH1_1478.
9) (R)-2,3-Dihydroxy-3-methylpentanoate => (S)-3-Methyl-2-oxopentanoic acid. (R)-2,3-Dihydroxy-3-methylpentanoate <=> (S)-3-Methyl-2-oxopentanoic acid + H2O (R05070, EC 4.2.1.9). Catalysed by dihydroxy-acid dehydratase: GbCGDNIH1_1938.
10) (S)-3-Methyl-2-oxopentanoic acid <=> L-Isoleucine. L-Isoleucine + 2-Oxoglutarate <=> (S)-3-Methyl-2-oxopentanoic acid + L-Glutamate (R02199, EC 2.6.1.42). Catalysed by branched-chain amino acid aminotransferase: GbCGDNIH1_0739, GbCGDNIH1_0761.

[Citrate cycle, first carbon oxidation, oxaloacetate => 2-oxoglutarate (module M00010, complete in this genome)]
1) Oxaloacetate + Acetyl-CoA => Citrate. Citrate + CoA <=> Acetyl-CoA + H2O + Oxaloacetate (R00351, EC 2.3.3.1). Catalysed by citrate synthase: GbCGDNIH1_0896.
2) Citrate => Isocitrate. Citrate <=> cis-Aconitate + H2O (R01325, EC 4.2.1.3). Catalysed by aconitate hydratase: GbCGDNIH1_0404. Then: Isocitrate <=> cis-Aconitate + H2O (R01900, EC 4.2.1.3). Catalysed by aconitate hydratase: GbCGDNIH1_0404. Alternatively: Citrate <=> Isocitrate (R01324, EC 4.2.1.3). Catalysed by aconitate hydratase: GbCGDNIH1_0404.
3) Isocitrate => 2-Oxoglutarate. Isocitrate + NADP+ <=> Oxalosuccinate + NADPH + H+ (R01899, EC 1.1.1.42). Catalysed by isocitrate dehydrogenase: GbCGDNIH1_1366. Then: Oxalosuccinate <=> 2-Oxoglutarate + CO2 (R00268, EC 1.1.1.42). Catalysed by isocitrate dehydrogenase: GbCGDNIH1_1366. Alternatively: Isocitrate + NADP+ <=> 2-Oxoglutarate + CO2 + NADPH + H+ (R00267, EC 1.1.1.42). Catalysed by isocitrate dehydrogenase: GbCGDNIH1_1366. Alternatively: Isocitrate + NAD+ <=> 2-Oxoglutarate + CO2 + NADH + H+ (R00709, EC 1.1.1.41). Catalysed by isocitrate dehydrogenase (NAD+): GbCGDNIH1_2050.

[Ornithine biosynthesis, glutamate => ornithine (module M00028, complete in this genome)]
1) L-Glutamate => N-Acetyl-L-glutamate. Acetyl-CoA + L-Glutamate <=> CoA + N-Acetyl-L-glutamate (R00259, EC 2.3.1.1). Catalysed by glutamate N-acetyltransferase / amino-acid N-acetyltransferase: GbCGDNIH1_0624.
2) N-Acetyl-L-glutamate => N-Acetyl-L-glutamate 5-phosphate. ATP + N-Acetyl-L-glutamate <=> ADP + N-Acetyl-L-glutamate 5-phosphate (R02649, EC 2.7.2.8). Catalysed by acetylglutamate kinase: GbCGDNIH1_0734.
3) N-Acetyl-L-glutamate 5-phosphate => N-Acetyl-L-glutamate 5-semialdehyde. N-Acetyl-L-glutamate 5-semialdehyde + Orthophosphate + NADP+ <=> N-Acetyl-L-glutamate 5-phosphate + NADPH + H+ (R03443, EC 1.2.1.38). Catalysed by N-acetyl-gamma-glutamyl-phosphate reductase: GbCGDNIH1_0967.
4) N-Acetyl-L-glutamate 5-semialdehyde => N-Acetylornithine. N-Acetylornithine + 2-Oxoglutarate <=> N-Acetyl-L-glutamate 5-semialdehyde + L-Glutamate (R02283, EC 2.6.1.11). Catalysed by acetylornithine/N-succinyldiaminopimelate aminotransferase: GbCGDNIH1_2274.
5) N-Acetylornithine => L-Ornithine. N-Acetylornithine + L-Glutamate <=> L-Ornithine + N-Acetyl-L-glutamate (R02282, EC 2.3.1.35). Catalysed by glutamate N-acetyltransferase / amino-acid N-acetyltransferase: GbCGDNIH1_0624.

[Leucine biosynthesis, 2-oxoisovalerate => 2-oxoisocaproate (module M00432, complete in this genome)]
1) 3-Methyl-2-oxobutanoic acid + Acetyl-CoA => alpha-Isopropylmalate. alpha-Isopropylmalate + CoA <=> Acetyl-CoA + 3-Methyl-2-oxobutanoic acid + H2O (R01213, EC 2.3.3.13). Catalysed by 2-isopropylmalate synthase: GbCGDNIH1_1472.
2) alpha-Isopropylmalate => (2R,3S)-3-Isopropylmalate. alpha-Isopropylmalate <=> 2-Isopropylmaleate + H2O (R03968, EC 4.2.1.33). Catalysed by 3-isopropylmalate/(R)-2-methylmalate dehydratase large subunit: GbCGDNIH1_1680; 3-isopropylmalate/(R)-2-methylmalate dehydratase small subunit: GbCGDNIH1_1679. Then: (2R,3S)-3-Isopropylmalate <=> 2-Isopropylmaleate + H2O (R04001, EC 4.2.1.33). Catalysed by 3-isopropylmalate/(R)-2-methylmalate dehydratase large subunit: GbCGDNIH1_1680; 3-isopropylmalate/(R)-2-methylmalate dehydratase small subunit: GbCGDNIH1_1679.
3) (2R,3S)-3-Isopropylmalate => 4-Methyl-2-oxopentanoate. (2R,3S)-3-Isopropylmalate + NAD+ <=> (2S)-2-Isopropyl-3-oxosuccinate + NADH + H+ (R04426, EC 1.1.1.85). Catalysed by 3-isopropylmalate dehydrogenase: GbCGDNIH1_1678. Then: 4-Methyl-2-oxopentanoate + CO2 <=> (2S)-2-Isopropyl-3-oxosuccinate (R01652). Non-enzymatic.

[Isoleucine biosynthesis, pyruvate => 2-oxobutanoate (module M00535, partly present)]
1) Pyruvate => (R)-2-Methylmalate. Reaction R07399. No gene is listed for this step.
2) (R)-2-Methylmalate => 2-Methylmaleate. (R)-2-Methylmalate <=> 2-Methylmaleate + H2O (R03896, EC 4.2.1.35). Catalysed by 3-isopropylmalate/(R)-2-methylmalate dehydratase large subunit: GbCGDNIH1_1680; 3-isopropylmalate/(R)-2-methylmalate dehydratase small subunit: GbCGDNIH1_1679.
3) 2-Methylmaleate => D-erythro-3-Methylmalate. 2-Methylmaleate + H2O <=> D-erythro-3-Methylmalate (R03898, EC 4.2.1.35). Catalysed by 3-isopropylmalate/(R)-2-methylmalate dehydratase large subunit: GbCGDNIH1_1680; 3-isopropylmalate/(R)-2-methylmalate dehydratase small subunit: GbCGDNIH1_1679.
4) D-erythro-3-Methylmalate => 2-Oxobutanoate. 2-Oxobutanoate + CO2 + NADH + H+ <=> D-erythro-3-Methylmalate + NAD+ (R00994, EC 1.1.1.85). Catalysed by 3-isopropylmalate dehydrogenase: GbCGDNIH1_1678.

[Further reactions]
* L-Aspartate => 4-Phospho-L-aspartate. ATP + L-Aspartate <=> ADP + 4-Phospho-L-aspartate (R00480, EC 2.7.2.4). Catalysed by aspartate kinase: GbCGDNIH1_0600.
* 4-Phospho-L-aspartate => L-Aspartate 4-semialdehyde. L-Aspartate 4-semialdehyde + Orthophosphate + NADP+ <=> 4-Phospho-L-aspartate + NADPH + H+ (R02291, EC 1.2.1.11). Catalysed by aspartate-semialdehyde dehydrogenase: GbCGDNIH1_2081.
* Links 2-Oxoglutarate + L-Phenylalanine and L-Glutamate + Phenylpyruvate. L-Phenylalanine + 2-Oxoglutarate <=> Phenylpyruvate + L-Glutamate (R00694, EC 2.6.1.1). Catalysed by aspartate aminotransferase: GbCGDNIH1_0715, GbCGDNIH1_0716.
* Links 2-Oxoglutarate + L-Tyrosine and L-Glutamate + 3-(4-Hydroxyphenyl)pyruvate. L-Tyrosine + 2-Oxoglutarate <=> 3-(4-Hydroxyphenyl)pyruvate + L-Glutamate (R00734, EC 2.6.1.1). Catalysed by aspartate aminotransferase: GbCGDNIH1_0715, GbCGDNIH1_0716.
* 2-Oxoglutarate => Succinyl-CoA. 2-Oxoglutarate + CoA + NAD+ <=> Succinyl-CoA + CO2 + NADH + H+ (R08549, EC 1.2.1.105). Catalysed by 2-oxoglutarate dehydrogenase E1 component: GbCGDNIH1_2068; dihydrolipoyl dehydrogenase: GbCGDNIH1_1187, GbCGDNIH1_2066; 2-oxoglutarate dehydrogenase E2 component (dihydrolipoamide succinyltransferase): GbCGDNIH1_2067.
* 2-Oxoadipate => Glutaryl-CoA. 2-Oxoadipate + CoA + NAD+ <=> Glutaryl-CoA + CO2 + NADH + H+ (R01933, EC 1.2.1.-). Catalysed by dihydrolipoyl dehydrogenase: GbCGDNIH1_1187, GbCGDNIH1_2066; 2-oxoglutarate dehydrogenase E2 component (dihydrolipoamide succinyltransferase): GbCGDNIH1_2067.
* Pyruvate => Acetyl-CoA. Pyruvate + CoA + NAD+ <=> Acetyl-CoA + CO2 + NADH + H+ (R00209, EC 1.2.1.104). Catalysed by pyruvate dehydrogenase E1 component subunit alpha: GbCGDNIH1_1183; pyruvate dehydrogenase E1 component subunit beta: GbCGDNIH1_1184; dihydrolipoyl dehydrogenase: GbCGDNIH1_1187, GbCGDNIH1_2066; pyruvate dehydrogenase E2 component (dihydrolipoyllysine-residue acetyltransferase): GbCGDNIH1_1185.
* 3-Methyl-2-oxobutanoic acid => 2-Methylpropanoyl-CoA. 3-Methyl-2-oxobutanoic acid + CoA + NAD+ <=> 2-Methylpropanoyl-CoA + CO2 + NADH + H+ (R01210, EC 1.2.1.25). Catalysed by dihydrolipoyl dehydrogenase: GbCGDNIH1_1187, GbCGDNIH1_2066.
* 2-Oxobutanoate <=> (S)-2-Aminobutanoate. (S)-2-Aminobutanoate + 2-Oxoglutarate <=> 2-Oxobutanoate + L-Glutamate (R10991, EC 2.6.1.42). Catalysed by branched-chain amino acid aminotransferase: GbCGDNIH1_0739, GbCGDNIH1_0761.
* (S)-3-Methyl-2-oxopentanoic acid => (S)-2-Methylbutanoyl-CoA. (S)-3-Methyl-2-oxopentanoic acid + CoA + NAD+ <=> (S)-2-Methylbutanoyl-CoA + CO2 + NADH + H+ (R03171, EC 1.2.1.25). Catalysed by dihydrolipoyl dehydrogenase: GbCGDNIH1_1187, GbCGDNIH1_2066.
* Oxaloacetate <=> L-Aspartate. L-Aspartate + 2-Oxoglutarate <=> Oxaloacetate + L-Glutamate (R00355, EC 2.6.1.1). Catalysed by aspartate aminotransferase: GbCGDNIH1_0715, GbCGDNIH1_0716.
* alpha-Isopropylmalate => (2R,3S)-3-Isopropylmalate. (2R,3S)-3-Isopropylmalate <=> alpha-Isopropylmalate (R10170, EC 4.2.1.33). Catalysed by 3-isopropylmalate/(R)-2-methylmalate dehydratase large subunit: GbCGDNIH1_1680; 3-isopropylmalate/(R)-2-methylmalate dehydratase small subunit: GbCGDNIH1_1679.
* (2R,3S)-3-Isopropylmalate => 4-Methyl-2-oxopentanoate. (2R,3S)-3-Isopropylmalate + NAD+ <=> 4-Methyl-2-oxopentanoate + CO2 + NADH + H+ (R10052, EC 1.1.1.85). Catalysed by 3-isopropylmalate dehydrogenase: GbCGDNIH1_1678.
* 4-Methyl-2-oxopentanoate <=> L-Leucine. L-Leucine + 2-Oxoglutarate <=> 4-Methyl-2-oxopentanoate + L-Glutamate (R01090, EC 2.6.1.42). Catalysed by branched-chain amino acid aminotransferase: GbCGDNIH1_0739, GbCGDNIH1_0761.
* 4-Methyl-2-oxopentanoate => 3-Methylbutanoyl-CoA. 4-Methyl-2-oxopentanoate + CoA + NAD+ <=> 3-Methylbutanoyl-CoA + CO2 + NADH + H+ (R01651, EC 1.2.1.25). Catalysed by dihydrolipoyl dehydrogenase: GbCGDNIH1_1187, GbCGDNIH1_2066.
* L-Alanine <=> Pyruvate. L-Alanine + Glyoxylate <=> Pyruvate + Glycine (R00369, EC 2.6.1.44). Catalysed by alanine-glyoxylate transaminase / serine-glyoxylate transaminase / serine-pyruvate transaminase: GbCGDNIH1_0048.
* 2-(2'-Methylthio)ethylmalic acid <=> 3-(2'-Methylthio)ethylmalic acid (R08620, EC 4.2.1.170). Catalysed by 3-isopropylmalate/(R)-2-methylmalate dehydratase large subunit: GbCGDNIH1_1680.
* Links 2-Oxo-5-methylthiopentanoic acid and Homomethionine. 2-Oxo-5-methylthiopentanoic acid + L-Amino acid <=> Homomethionine + 2-Oxo acid (R08622, EC 2.6.1.-). Catalysed by branched-chain amino acid aminotransferase: GbCGDNIH1_0739, GbCGDNIH1_0761.
* 2-(3'-Methylthio)propylmalic acid <=> 3-(3'-Methylthio)propylmalic acid (R08624, EC 4.2.1.170). Catalysed by 3-isopropylmalate/(R)-2-methylmalate dehydratase large subunit: GbCGDNIH1_1680.
* Links 2-Oxo-6-methylthiohexanoic acid and Dihomomethionine. 2-Oxo-6-methylthiohexanoic acid + L-Amino acid <=> Dihomomethionine + 2-Oxo acid (R08626, EC 2.6.1.-). Catalysed by branched-chain amino acid aminotransferase: GbCGDNIH1_0739, GbCGDNIH1_0761.
* 2-(4'-Methylthio)butylmalic acid <=> 3-(4'-Methylthio)butylmalic acid (R08628, EC 4.2.1.170). Catalysed by 3-isopropylmalate/(R)-2-methylmalate dehydratase large subunit: GbCGDNIH1_1680.
* 2-(5'-Methylthio)pentylmalic acid <=> 3-(5'-Methylthio)pentylmalic acid (R08634, EC 4.2.1.170). Catalysed by 3-isopropylmalate/(R)-2-methylmalate dehydratase large subunit: GbCGDNIH1_1680.
* 2-(6'-Methylthio)hexylmalic acid <=> 3-(6'-Methylthio)hexylmalic acid (R08641, EC 4.2.1.170). Catalysed by 3-isopropylmalate/(R)-2-methylmalate dehydratase large subunit: GbCGDNIH1_1680.
* 2-(7'-Methylthio)heptylmalic acid <=> 3-(7'-Methylthio)heptylmalic acid (R08645, EC 4.2.1.170). Catalysed by 3-isopropylmalate/(R)-2-methylmalate dehydratase large subunit: GbCGDNIH1_1680.

[Modules complete in this genome]
* Valine/isoleucine biosynthesis, pyruvate => valine / 2-oxobutanoate => isoleucine (M00019)
* Ornithine biosynthesis, glutamate => ornithine (M00028)
* Citrate cycle, first carbon oxidation, oxaloacetate => 2-oxoglutarate (M00010)
* Citrate cycle, second carbon oxidation, 2-oxoglutarate => oxaloacetate (M00011)
* Leucine biosynthesis, 2-oxoisovalerate => 2-oxoisocaproate (M00432)
* Pyruvate oxidation, pyruvate => acetyl-CoA (M00307)
